KBase model GCF_001275345.1: Citric Acid Cycle
Organism: Kocuria palustris
3 reactions and 6 genes.
The model file names no subsystems; reactions are grouped by the subsystem or pathway that their identifiers have in BiGG, VMH, KEGG or MetaCyc, so a group may be only a fragment of its pathway.

- Fumarate + 2-Demethylmenaquinol 8 ⇌ Succinate + 2-Demethylmenaquinone 8 in the cytosol. fumarate reductase (EC 1.3.99.1), encoded by KPaMU14_RS02565 or (KPaMU14_RS02570 and KPaMU14_RS02575) or (KPaMU14_RS11280 and KPaMU14_RS02565 and KPaMU14_RS02560).
- Fumarate + Menaquinol 8 ⇌ Succinate + Menaquinone 8 in the cytosol. fumarate reductase (EC 1.3.99.1), encoded by KPaMU14_RS02565 or (KPaMU14_RS02570 and KPaMU14_RS02575) or (KPaMU14_RS11280 and KPaMU14_RS02565 and KPaMU14_RS02560).
- L-Malate + Menaquinone 8 → Oxaloacetate + Menaquinol 8 in the cytosol. Malate dehydrogenase (menaquinone 8 as acceptor) (EC 1.1.99.16), encoded by KPaMU14_RS04325.